KBase model GCF_000255135.1: Nitrogen metabolism
Organism: Marinitoga piezophila KA3
4 reactions.
The model file names no subsystems; reactions are grouped by the subsystem or pathway that their identifiers have in BiGG, VMH, KEGG or MetaCyc, so a group may be only a fragment of its pathway.

1. nitrous-oxide:NAD+ oxidoreductase, EC 1.7.1.14
   H2O + NAD + Nitrous oxide → NADH + H+ + 2 NO  (cytosol)

2. nitric oxide, NAD(P)H2:oxygen oxidoreductase, EC 1.14.12.17
   NADH + 2 O2 + 2 NO → NAD + H+ + 2 Nitrate  (cytosol)

3. reduced ferredoxin:dinitrogen oxidoreductase (ATP-hydrolysing), EC 1.18.6.1
   16 ADP + 16 Phosphate + 2 NH3 + 6 H+ + 8 Oxidizedferredoxin + H2 → 16 H2O + 16 ATP + N2 + 8 Reducedferredoxin  (cytosol)

4. Ammonia:ferredoxin oxidoreductase, EC 1.7.7.1
   8 H+ + Nitrite + 6 Reducedferredoxin → 2 H2O + NH3 + 6 Oxidizedferredoxin  (cytosol)